One subsystem of 1261065.4 (emmamglass/Gardnerella_Pangenome), a genome-scale metabolic model of Gardnerella vaginalis JCP8070: 6 reactions and 4 genes.
The model file names no subsystems; reactions are grouped by the subsystem or pathway that their identifiers have in BiGG, VMH, KEGG or MetaCyc, so a group may be only a fragment of its pathway.
The model names genes by KEGG entries, such as gvg:HMPREF0421_21152. These are probably homologs, not this organism's own genes.

1. Atp:(R)-5-Diphosphomevalonate Carboxy-Lyase (Adding Atp; Isopentenyl-Diphosphate-Forming), EC 4.1.1.33
   5-diphosphomevalonate + ATP => Isopentenyldiphosphate + ADP + Phosphate + CO2  (cytosol)
   Genes: gvg:HMPREF0421_21152

2. (2E,6E)-farnesyl diphosphate synthase, EC 2.5.1.10
   Isopentenyldiphosphate + Geranyldiphosphate => Farnesyldiphosphate + PPi + H+  (cytosol)
   Genes: gvh:HMPREF9231_0947

3. Trans,Trans-Farnesyl-Diphosphate:Isopentenyl-Diphosphate Farnesyltranstransferase, EC 2.5.1.29
   Isopentenyldiphosphate + Farnesyldiphosphate => Geranylgeranyl diphosphate + PPi + H+  (cytosol)
   Genes: gvh:HMPREF9231_0947

4. (2E,6E)-farnesyl diphosphate synthetase, EC 2.5.1.1
   DMAPP + Isopentenyldiphosphate => PPi + H+ + Geranyldiphosphate  (cytosol)
   Genes: gvh:HMPREF9231_0947

5. Di-Trans,Poly-Cis-Decaprenyl-Diphosphate:Isopentenyl-Diphosphate, EC 2.5.1.31
   trans,trans,cis-Geranylgeranyl diphosphate + 7 Isopentenyldiphosphate => 7 PPi + 7 H+ + Bactoprenyl diphosphate  (cytosol)
   Genes: gvg:HMPREF0421_20508

6. CAAX protease, EC 3.4.22.-, 3.4.24.84
   S-Farnesyl protein + H2O <=> Peptide + Protein C-terminal S-farnesyl-L-cysteine  (cytosol)
   Genes: stri:C7M71_006460

Genes: gvh:HMPREF9231_0947, gvg:HMPREF0421_21152, gvg:HMPREF0421_20508, stri:C7M71_006460

Subsystem: Terpenoid backbone biosynthesis